Microbial metabolism in diverse environments - Micromonospora terminaliae (part 1 of 2)
KEGG pathway mtem01120
Organism: Micromonospora terminaliae (Prokaryotes > Bacteria > Actinomycetota > Micromonospora)
Projected from a reference pathway through KEGG orthologs, so not all of it need apply to this organism.
Class: Pathway map

Pentose phosphate pathway (Pentose phosphate cycle) (module M00004, complete in this genome):
1. beta-D-Glucose 6-phosphate <=> D-Glucono-1,5-lactone 6-phosphate. beta-D-Glucose 6-phosphate + NADP+ <=> D-Glucono-1,5-lactone 6-phosphate + NADPH + H+ (R02736, EC 1.1.1.363, 1.1.1.49). Catalysed by glucose-6-phosphate 1-dehydrogenase: GCE86_15975. Alternatively: beta-D-Glucose 6-phosphate + NAD+ <=> D-Glucono-1,5-lactone 6-phosphate + NADH + H+ (R10907, EC 1.1.1.363). Catalysed by glucose-6-phosphate 1-dehydrogenase: GCE86_15975.
2. D-Glucono-1,5-lactone 6-phosphate <=> 6-Phospho-D-gluconate. D-Glucono-1,5-lactone 6-phosphate + H2O <=> 6-Phospho-D-gluconate (R02035, EC 3.1.1.31). Catalysed by 6-phosphogluconolactonase: pgl (GCE86_15985); 6-phosphogluconolactonase: GCE86_20010.
3. 6-Phospho-D-gluconate <=> D-Ribulose 5-phosphate. 6-Phospho-D-gluconate + NADP+ <=> D-Ribulose 5-phosphate + CO2 + NADPH + H+ (R01528, EC 1.1.1.44). Catalysed by 6-phosphogluconate dehydrogenase: gndA (GCE86_18790), gnd (GCE86_25605). Alternatively: 6-Phospho-D-gluconate + NAD+ <=> D-Ribulose 5-phosphate + CO2 + NADH + H+ (R10221, EC 1.1.1.343). Catalysed by 6-phosphogluconate dehydrogenase: gndA, gnd.
4. D-Ribulose 5-phosphate <=> D-Xylulose 5-phosphate (R01529, EC 5.1.3.1). Catalysed by ribulose-phosphate 3-epimerase: rpe (GCE86_05230).
5. From the product of step 3: D-Ribulose 5-phosphate <=> D-Ribose 5-phosphate. D-Ribose 5-phosphate <=> D-Ribulose 5-phosphate (R01056, EC 5.3.1.6). Catalysed by ribose 5-phosphate isomerase B: GCE86_19325.
6. D-Ribose 5-phosphate + D-Xylulose 5-phosphate <=> Sedoheptulose 7-phosphate + D-Glyceraldehyde 3-phosphate. Sedoheptulose 7-phosphate + D-Glyceraldehyde 3-phosphate <=> D-Ribose 5-phosphate + D-Xylulose 5-phosphate (R01641, EC 2.2.1.1). Catalysed by transketolase: GCE86_11920, GCE86_15960, GCE86_24835.
7. Sedoheptulose 7-phosphate + D-Glyceraldehyde 3-phosphate <=> D-Erythrose 4-phosphate + D-Fructose 6-phosphate (R08575, EC 2.2.1.2). Catalysed by transaldolase: tal (GCE86_15965).
8. D-Erythrose 4-phosphate + D-Xylulose 5-phosphate <=> D-Fructose 6-phosphate + D-Glyceraldehyde 3-phosphate. D-Fructose 6-phosphate + D-Glyceraldehyde 3-phosphate <=> D-Erythrose 4-phosphate + D-Xylulose 5-phosphate (R01067, EC 2.2.1.1). Catalysed by transketolase: GCE86_11920, GCE86_15960, GCE86_24835.
9. D-Fructose 6-phosphate <=> alpha-D-Glucose 6-phosphate. alpha-D-Glucose 6-phosphate <=> D-Fructose 6-phosphate (R13199, EC 5.3.1.9). Catalysed by glucose-6-phosphate isomerase: GCE86_13910, GCE86_15970.
10. alpha-D-Glucose 6-phosphate <=> beta-D-Glucose 6-phosphate (R02739, EC 5.3.1.9). Catalysed by glucose-6-phosphate isomerase: GCE86_13910, GCE86_15970.

Phosphate acetyltransferase-acetate kinase pathway, acetyl-CoA => acetate (module M00579, complete in this genome):
1. Acetyl-CoA <=> Acetyl phosphate. Acetyl-CoA + Orthophosphate <=> CoA + Acetyl phosphate (R00230, EC 2.3.1.8). Catalysed by phosphate acetyltransferase: GCE86_20750.
2. Acetyl phosphate <=> Acetate. ATP + Acetate <=> ADP + Acetyl phosphate (R00315, EC 2.7.2.1). Catalysed by acetate kinase: GCE86_20755.

CAM (Crassulacean acid metabolism), dark (module M00168, complete in this genome):
1. Phosphoenolpyruvate + CO2 <=> Oxaloacetate. Orthophosphate + Oxaloacetate <=> H2O + Phosphoenolpyruvate + CO2 (R00345, EC 4.1.1.31). Catalysed by phosphoenolpyruvate carboxylase: GCE86_29875.
2. Oxaloacetate <=> (S)-Malate. (S)-Malate + NAD+ <=> Oxaloacetate + NADH + H+ (R00342, EC 1.1.1.37). Catalysed by malate dehydrogenase: mdh (GCE86_21470).

Reductive citrate cycle (Arnon-Buchanan cycle) (module M00173, partly present):
1. Acetyl-CoA <=> Pyruvate. 2 Reduced ferredoxin + Acetyl-CoA + CO2 + 2 H+ <=> 2 Oxidized ferredoxin + Pyruvate + CoA (R01196, EC 1.2.7.11). Catalysed by 2-oxoglutarate/2-oxoacid ferredoxin oxidoreductase subunit alpha: GCE86_28725; 2-oxoglutarate/2-oxoacid ferredoxin oxidoreductase subunit beta: GCE86_28720.
2. Pyruvate <=> Phosphoenolpyruvate. ATP + Pyruvate + H2O <=> AMP + Phosphoenolpyruvate + Orthophosphate (R00199, EC 2.7.9.2). Catalysed by pyruvate, water dikinase: GCE86_07895. Alternatively: ATP + Pyruvate + Orthophosphate <=> AMP + Phosphoenolpyruvate + Diphosphate (R00206, EC 2.7.9.1). Catalysed by pyruvate, orthophosphate dikinase: ppdK (GCE86_18660).
3. Phosphoenolpyruvate <=> Oxaloacetate. Reaction R00345 (GCE86_29875), as in step 1 of module M00168.
4. Oxaloacetate <=> (S)-Malate. Reaction R00342 (mdh), as in step 2 of module M00168.
5. (S)-Malate <=> Fumarate. (S)-Malate <=> Fumarate + H2O (R01082, EC 4.2.1.2). Catalysed by fumarate hydratase, class I: GCE86_23700; fumarate hydratase, class II: GCE86_23690.
6. Fumarate <=> Succinate. Quinone + Succinate <=> Hydroquinone + Fumarate (R02164, EC 1.3.5.1). Catalysed by succinate dehydrogenase flavoprotein subunit: sdhA (GCE86_04135), GCE86_21280; succinate dehydrogenase iron-sulfur subunit: GCE86_04130, GCE86_21285; succinate dehydrogenase cytochrome b subunit: GCE86_04140.
7. Succinate <=> Succinyl-CoA. ATP + Succinate + CoA <=> ADP + Orthophosphate + Succinyl-CoA (R00405, EC 6.2.1.5). Catalysed by succinyl-CoA synthetase alpha subunit: sucD (GCE86_21540); succinyl-CoA synthetase beta subunit: sucC (GCE86_21545).
8. Succinyl-CoA <=> 2-Oxoglutarate. 2 Reduced ferredoxin + Succinyl-CoA + CO2 + 2 H+ <=> 2 Oxidized ferredoxin + 2-Oxoglutarate + CoA (R01197, EC 1.2.7.11, 1.2.7.3). Catalysed by 2-oxoglutarate/2-oxoacid ferredoxin oxidoreductase subunit alpha: GCE86_28725; 2-oxoglutarate/2-oxoacid ferredoxin oxidoreductase subunit beta: GCE86_28720.
9. 2-Oxoglutarate <=> Isocitrate. Isocitrate + NADP+ <=> 2-Oxoglutarate + CO2 + NADPH + H+ (R00267, EC 1.1.1.42). Catalysed by isocitrate dehydrogenase: GCE86_21460.
10. Isocitrate <=> cis-Aconitate. Isocitrate <=> cis-Aconitate + H2O (R01900, EC 4.2.1.3). Catalysed by aconitate hydratase A / 2-methylisocitrate dehydratase: acnA (GCE86_15705).
11. cis-Aconitate <=> Citrate. Citrate <=> cis-Aconitate + H2O (R01325, EC 4.2.1.3). Catalysed by aconitate hydratase A / 2-methylisocitrate dehydratase: acnA.
12. Citrate <=> (3S)-Citryl-CoA. Reaction R01322. No gene is listed for this step.
13. (3S)-Citryl-CoA <=> Oxaloacetate + Acetyl-CoA. Reaction R00354. No gene is listed for this step.

Reductive pentose phosphate cycle (Calvin cycle) (module M00165, partly present):
1. CO2 + D-Ribulose 1,5-bisphosphate <=> 3-Phospho-D-glycerate. Reaction R00024. No gene is listed for this step.
2. 3-Phospho-D-glycerate <=> 3-Phospho-D-glyceroyl phosphate. ATP + 3-Phospho-D-glycerate <=> ADP + 3-Phospho-D-glyceroyl phosphate (R01512, EC 2.7.2.3). Catalysed by phosphoglycerate kinase: pgk (GCE86_16005).
3. 3-Phospho-D-glyceroyl phosphate <=> D-Glyceraldehyde 3-phosphate. D-Glyceraldehyde 3-phosphate + Orthophosphate + NAD+ <=> 3-Phospho-D-glyceroyl phosphate + NADH + H+ (R01061, EC 1.2.1.12). Catalysed by glyceraldehyde 3-phosphate dehydrogenase (phosphorylating): gap (GCE86_16010).
4. D-Glyceraldehyde 3-phosphate <=> Glycerone phosphate (R01015, EC 5.3.1.1). Catalysed by triosephosphate isomerase (TIM): GCE86_16000.
5. D-Glyceraldehyde 3-phosphate + Glycerone phosphate <=> D-Fructose 1,6-bisphosphate. D-Fructose 1,6-bisphosphate <=> Glycerone phosphate + D-Glyceraldehyde 3-phosphate (R01068, EC 4.1.2.13). Catalysed by fructose-bisphosphate aldolase, class II: fbaA (GCE86_26460).
6. D-Fructose 1,6-bisphosphate <=> D-Fructose 6-phosphate. D-Fructose 1,6-bisphosphate + H2O <=> D-Fructose 6-phosphate + Orthophosphate (R00762, EC 3.1.3.11). Catalysed by fructose-1,6-bisphosphatase II: glpX (GCE86_29825).
7. D-Fructose 6-phosphate + D-Glyceraldehyde 3-phosphate <=> D-Erythrose 4-phosphate + D-Xylulose 5-phosphate. Reaction R01067 (GCE86_11920, GCE86_15960, GCE86_24835), as in step 8 of module M00004.
8. D-Erythrose 4-phosphate + Glycerone phosphate <=> Sedoheptulose 1,7-bisphosphate. Sedoheptulose 1,7-bisphosphate <=> Glycerone phosphate + D-Erythrose 4-phosphate (R01829, EC 4.1.2.13). Catalysed by fructose-bisphosphate aldolase, class II: fbaA.
9. From the product of step 7: D-Erythrose 4-phosphate + D-Fructose 6-phosphate <=> Sedoheptulose 7-phosphate + D-Glyceraldehyde 3-phosphate. Reaction R08575 (tal), as in step 7 of module M00004.
10. From the product of step 8: Sedoheptulose 1,7-bisphosphate <=> Sedoheptulose 7-phosphate. Reaction R01845. No gene is listed for this step.
11. Sedoheptulose 7-phosphate + D-Glyceraldehyde 3-phosphate <=> D-Ribose 5-phosphate + D-Xylulose 5-phosphate. Reaction R01641 (GCE86_11920, GCE86_15960, GCE86_24835), as in step 6 of module M00004.
12. D-Ribose 5-phosphate <=> D-Ribulose 5-phosphate. Reaction R01056 (GCE86_19325), as in step 5 of module M00004.
13. From the product of step 11: D-Xylulose 5-phosphate <=> D-Ribulose 5-phosphate. Reaction R01529 (rpe), as in step 4 of module M00004.
14. D-Ribulose 5-phosphate <=> D-Ribulose 1,5-bisphosphate. Reaction R01523. No gene is listed for this step.

Phenylacetate degradation, phenylaxetate => acetyl-CoA/succinyl-CoA (module M00878, partly present):
1. Phenylacetic acid <=> Phenylacetyl-CoA. ATP + Phenylacetic acid + CoA <=> AMP + Diphosphate + Phenylacetyl-CoA (R02539, EC 6.2.1.30). Catalysed by phenylacetate-CoA ligase: paaF (GCE86_13570).
2. Phenylacetyl-CoA <=> 2-(1,2-Epoxy-1,2-dihydrophenyl)acetyl-CoA. Phenylacetyl-CoA + Oxygen + NADPH + H+ <=> 2-(1,2-Epoxy-1,2-dihydrophenyl)acetyl-CoA + H2O + NADP+ (R09838, EC 1.14.13.149). Catalysed by ring-1,2-phenylacetyl-CoA epoxidase subunit PaaA: paaA (GCE86_27360); ring-1,2-phenylacetyl-CoA epoxidase subunit PaaB: GCE86_27365; ring-1,2-phenylacetyl-CoA epoxidase subunit PaaC: paaC (GCE86_27370); ring-1,2-phenylacetyl-CoA epoxidase subunit PaaD: paaJ (GCE86_27375); ring-1,2-phenylacetyl-CoA epoxidase subunit PaaE: paaK (GCE86_27380).
3. 2-(1,2-Epoxy-1,2-dihydrophenyl)acetyl-CoA <=> 2-Oxepin-2(3H)-ylideneacetyl-CoA (R09837, EC 5.3.3.18). Catalysed by 2-(1,2-epoxy-1,2-dihydrophenyl)acetyl-CoA isomerase: GCE86_28770.
4. 2-Oxepin-2(3H)-ylideneacetyl-CoA <=> 3-Oxo-5,6-dehydrosuberyl-CoA semialdehyde. Reaction R09836. No gene is listed for this step.
5. 3-Oxo-5,6-dehydrosuberyl-CoA semialdehyde <=> 3-Oxo-5,6-dehydrosuberyl-CoA. Reaction R09820. No gene is listed for this step.
6. 3-Oxo-5,6-dehydrosuberyl-CoA <=> 5-Carboxy-2-pentenoyl-CoA. 3-Oxo-5,6-dehydrosuberyl-CoA + CoA <=> 5-Carboxy-2-pentenoyl-CoA + Acetyl-CoA (R09839, EC 2.3.1.223). Catalysed by 2-(1,2-epoxy-1,2-dihydrophenyl)acetyl-CoA isomerase: GCE86_28770.
7. 5-Carboxy-2-pentenoyl-CoA <=> (3S)-3-Hydroxyadipyl-CoA. 5-Carboxy-2-pentenoyl-CoA + H2O <=> (3S)-3-Hydroxyadipyl-CoA (R06942, EC 4.2.1.17). Catalysed by enoyl-CoA hydratase: GCE86_00405.
8. (3S)-3-Hydroxyadipyl-CoA <=> 3-Oxoadipyl-CoA. (3S)-3-Hydroxyadipyl-CoA + NAD+ <=> 3-Oxoadipyl-CoA + NADH + H+ (R06941, EC 1.1.1.157). Catalysed by 3-hydroxybutyryl-CoA dehydrogenase: GCE86_20170, GCE86_20230, GCE86_26685.
9. 3-Oxoadipyl-CoA <=> Succinyl-CoA. Succinyl-CoA + Acetyl-CoA <=> CoA + 3-Oxoadipyl-CoA (R00829, EC 2.3.1.16, 2.3.1.174). Catalysed by acetyl-CoA acyltransferase: GCE86_02300, GCE86_07515, GCE86_24885; 3-oxoadipyl-CoA thiolase: pcaF (GCE86_01345).

F420 biosynthesis, archaea (module M00378, partly present):
1. 5-Amino-6-(1-D-ribitylamino)uracil <=> 5-Amino-5-(4-hydroxybenzyl)-6-(D-ribitylimino)-5,6-dihydrouracil. 5-Amino-6-(1-D-ribitylamino)uracil + L-Tyrosine + S-Adenosyl-L-methionine <=> 5-Amino-5-(4-hydroxybenzyl)-6-(D-ribitylimino)-5,6-dihydrouracil + Iminoglycine + L-Methionine + 5'-Deoxyadenosine (R12161, EC 2.5.1.147). Catalysed by FO synthase: GCE86_30280.
2. 5-Amino-5-(4-hydroxybenzyl)-6-(D-ribitylimino)-5,6-dihydrouracil <=> 7,8-Didemethyl-8-hydroxy-5-deazariboflavin. 5-Amino-5-(4-hydroxybenzyl)-6-(D-ribitylimino)-5,6-dihydrouracil + S-Adenosyl-L-methionine <=> 7,8-Didemethyl-8-hydroxy-5-deazariboflavin + Ammonia + L-Methionine + 5'-Deoxyadenosine (R12162, EC 4.3.1.32). Catalysed by FO synthase: GCE86_30280.
3. New starting compound: (2S)-2-Phospholactate <=> (2S)-Lactyl-2-diphospho-5'-guanosine. (2S)-2-Phospholactate + GTP <=> (2S)-Lactyl-2-diphospho-5'-guanosine + Diphosphate (R09397, EC 2.7.7.68). Catalysed by 2-phospho-L-lactate/phosphoenolpyruvate guanylyltransferase: cofC (GCE86_00800).
4. (2S)-Lactyl-2-diphospho-5'-guanosine + 7,8-Didemethyl-8-hydroxy-5-deazariboflavin <=> Coenzyme F420-0. 7,8-Didemethyl-8-hydroxy-5-deazariboflavin + (2S)-Lactyl-2-diphospho-5'-guanosine <=> Coenzyme F420-0 + GMP (R09398, EC 2.7.8.28). Catalysed by LPPG:FO 2-phospho-L-lactate transferase: GCE86_30270.
5. Coenzyme F420-0 <=> Coenzyme F420-1. Coenzyme F420-0 + GTP + L-Glutamate <=> Coenzyme F420-1 + GDP + Orthophosphate (R09399, EC 6.3.2.31). Catalysed by coenzyme F420-0:L-glutamate ligase / coenzyme F420-1:gamma-L-glutamate ligase: GCE86_30265.
6. Coenzyme F420-1 <=> Coenzyme F420. Coenzyme F420-1 + GTP + L-Glutamate <=> Coenzyme F420 + GDP + Orthophosphate (R09400, EC 6.3.2.34). Catalysed by coenzyme F420-0:L-glutamate ligase / coenzyme F420-1:gamma-L-glutamate ligase: GCE86_30265.

Trans-cinnamate degradation, trans-cinnamate => acetyl-CoA (module M00545, partly present):
1. trans-Cinnamate <=> cis-3-(3-Carboxyethenyl)-3,5-cyclohexadiene-1,2-diol. trans-Cinnamate + Oxygen + NADH + H+ <=> cis-3-(3-Carboxyethenyl)-3,5-cyclohexadiene-1,2-diol + NAD+ (R06783, EC 1.14.12.19). Catalysed by 3-phenylpropionate/trans-cinnamate dioxygenase ferredoxin reductase component: GCE86_10415; 3-phenylpropionate/trans-cinnamate dioxygenase ferredoxin component: GCE86_15915.
2. cis-3-(3-Carboxyethenyl)-3,5-cyclohexadiene-1,2-diol <=> trans-2,3-Dihydroxycinnamate. Reaction R06785. No gene is listed for this step.
3. From the substrate of step 1: trans-Cinnamate => trans-3-Hydroxycinnamate. Reaction R06781. No gene is listed for this step.
4. trans-3-Hydroxycinnamate <=> trans-2,3-Dihydroxycinnamate. trans-3-Hydroxycinnamate + Oxygen + NADH + H+ <=> trans-2,3-Dihydroxycinnamate + H2O + NAD+ (R06787, EC 1.14.13.127). Catalysed by 3-(3-hydroxy-phenyl)propionate hydroxylase: GCE86_09655.
5. trans-2,3-Dihydroxycinnamate <=> 2-Hydroxy-6-ketononatrienedioate. Reaction R06788. No gene is listed for this step.
6. 2-Hydroxy-6-ketononatrienedioate <=> 2-Hydroxy-2,4-pentadienoate. Reaction R06789. No gene is listed for this step.
7. 2-Hydroxy-2,4-pentadienoate <=> 4-Hydroxy-2-oxopentanoate. 2-Hydroxy-2,4-pentadienoate + H2O <=> 4-Hydroxy-2-oxopentanoate (R02601, EC 4.2.1.80). Catalysed by 2-keto-4-pentenoate hydratase: GCE86_19395.
8. 4-Hydroxy-2-oxopentanoate <=> Acetaldehyde. Acetaldehyde + Pyruvate <=> 4-Hydroxy-2-oxopentanoate (R00750, EC 4.1.3.39). Catalysed by 4-hydroxy 2-oxovalerate aldolase: dmpG (GCE86_19385).
9. Acetaldehyde <=> Acetyl-CoA. Acetaldehyde + CoA + NAD+ <=> Acetyl-CoA + NADH + H+ (R00228, EC 1.2.1.10). Catalysed by acetaldehyde dehydrogenase: GCE86_19390.

Semi-phosphorylative Entner-Doudoroff pathway, gluconate => glycerate-3P (module M00308, partly present):
1. D-Gluconic acid <=> 2-Dehydro-3-deoxy-D-gluconate. Reaction R01538. No gene is listed for this step.
2. 2-Dehydro-3-deoxy-D-gluconate <=> 2-Dehydro-3-deoxy-6-phospho-D-gluconate. ATP + 2-Dehydro-3-deoxy-D-gluconate <=> ADP + 2-Dehydro-3-deoxy-6-phospho-D-gluconate (R01541, EC 2.7.1.45). Catalysed by 2-dehydro-3-deoxygluconokinase: GCE86_11860.
3. 2-Dehydro-3-deoxy-6-phospho-D-gluconate <=> D-Glyceraldehyde 3-phosphate + Pyruvate (R05605, EC 4.1.2.14). Catalysed by 2-dehydro-3-deoxyphosphogluconate aldolase / (4S)-4-hydroxy-2-oxoglutarate aldolase: GCE86_11865, GCE86_13710.
4. D-Glyceraldehyde 3-phosphate <=> 3-Phospho-D-glyceroyl phosphate. Reaction R01061 (gap), as in step 3 of module M00165.
5. 3-Phospho-D-glyceroyl phosphate <=> 3-Phospho-D-glycerate. Reaction R01512 (pgk), as in step 2 of module M00165.

Assimilatory sulfate reduction, sulfate => H2S (module M00176, partly present):
1. Sulfate <=> Adenylyl sulfate. ATP + Sulfate <=> Diphosphate + Adenylyl sulfate (R00529, EC 2.7.7.4). Catalysed by sulfate adenylyltransferase subunit 1: cysN (GCE86_29260); sulfate adenylyltransferase subunit 2: cysD (GCE86_29255); sulfate adenylyltransferase: cysC (GCE86_21445).
2. Adenylyl sulfate <=> 3'-Phosphoadenylyl sulfate. Reaction R00509. No gene is listed for this step.
3. 3'-Phosphoadenylyl sulfate <=> Sulfite. Thioredoxin + 3'-Phosphoadenylyl sulfate <=> Thioredoxin disulfide + Sulfite + Adenosine 3',5'-bisphosphate (R02021, EC 1.8.4.8). Catalysed by phosphoadenosine phosphosulfate reductase: GCE86_20825.
4. Sulfite <=> Hydrogen sulfide. Hydrogen sulfide + 6 Oxidized ferredoxin + 3 H2O <=> Sulfite + 6 Reduced ferredoxin + 6 H+ (R00859, EC 1.8.7.1). Catalysed by sulfite reductase (ferredoxin): GCE86_20830.

Assimilatory nitrate reduction, nitrate => ammonia (module M00531, partly present):
1. Nitrate <=> Nitrite. Nitrite + Acceptor + H2O <=> Nitrate + Reduced acceptor (R00798, EC 1.7.99.-). Catalysed by assimilatory nitrate reductase electron transfer subunit: GCE86_21905; assimilatory nitrate reductase catalytic subunit: GCE86_21900.
2. Nitrite <=> Ammonia. Ammonia + 3 NAD+ + 2 H2O <=> Nitrite + 3 NADH + 3 H+ (R00787, EC 1.7.1.15). Catalysed by nitrite reductase (NADH) large subunit: nirB (GCE86_21910); nitrite reductase (NADH) small subunit: nirD (GCE86_21915).

Further reactions:
  Acetyl-CoA <=> Malonyl-CoA. ATP + Acetyl-CoA + HCO3- <=> ADP + Orthophosphate + Malonyl-CoA (R00742, EC 6.4.1.2). Catalysed by acetyl-CoA carboxylase, biotin carboxylase subunit: GCE86_13475, GCE86_25835; acetyl-CoA carboxylase biotin carboxyl carrier protein: accB (GCE86_13480), GCE86_20875; acetyl-CoA/propionyl-CoA/long-chain acyl-CoA carboxylase, biotin carboxylase, biotin carboxyl carrier protein: GCE86_29625.
  3-Hydroxypropionyl-CoA <=> Propenoyl-CoA. 3-Hydroxypropionyl-CoA <=> Propenoyl-CoA + H2O (R03045, EC 4.2.1.17). Catalysed by enoyl-CoA hydratase: GCE86_00405.
  Propanoyl-CoA <=> (S)-Methylmalonyl-CoA. ATP + Propanoyl-CoA + HCO3- <=> ADP + Orthophosphate + (S)-Methylmalonyl-CoA (R01859, EC 6.4.1.3). Catalysed by acetyl-CoA/propionyl-CoA/long-chain acyl-CoA carboxylase, biotin carboxylase, biotin carboxyl carrier protein: GCE86_29625; propionyl-CoA/long-chain acyl-CoA carboxylase carboxyl transferase subunit: GCE86_29720.
  (S)-Methylmalonyl-CoA <=> (R)-Methylmalonyl-CoA. (R)-Methylmalonyl-CoA <=> (S)-Methylmalonyl-CoA (R02765, EC 5.1.99.1). Catalysed by methylmalonyl-CoA/ethylmalonyl-CoA epimerase: mce (GCE86_20125).
  (R)-Methylmalonyl-CoA <=> Succinyl-CoA (R00833, EC 5.4.99.2). Catalysed by methylmalonyl-CoA mutase, N-terminal domain: GCE86_29540.
  Crotonoyl-CoA <=> (S)-3-Hydroxybutanoyl-CoA. (S)-3-Hydroxybutanoyl-CoA <=> Crotonoyl-CoA + H2O (R03026, EC 4.2.1.17). Catalysed by enoyl-CoA hydratase: GCE86_00405.
  Acetoacetyl-CoA <=> Acetyl-CoA. 2 Acetyl-CoA <=> CoA + Acetoacetyl-CoA (R00238, EC 2.3.1.16, 2.3.1.9). Catalysed by acetyl-CoA C-acetyltransferase: GCE86_20110, GCE86_26565, GCE86_30060; acetyl-CoA acyltransferase: GCE86_02300, GCE86_07515, GCE86_24885.
  2-Hydroxymuconate semialdehyde <=> 2-Hydroxymuconate. 2-Hydroxymuconate semialdehyde + NAD+ + H2O <=> 2-Hydroxymuconate + NADH + H+ (R02762, EC 1.2.1.85). Catalysed by aminomuconate-semialdehyde/2-hydroxymuconate-6-semialdehyde dehydrogenase: GCE86_19400.
  gamma-Oxalocrotonate <=> 2-Hydroxy-2,4-pentadienoate. gamma-Oxalocrotonate <=> 2-Hydroxy-2,4-pentadienoate + CO2 (R02602, EC 4.1.1.77). Catalysed by 2-oxo-3-hexenedioate decarboxylase: GCE86_19380.
  2-Hydroxy-5-methyl-cis,cis-muconic semialdehyde <=> 2-Hydroxy-5-methyl-cis,cis-muconate. 2-Hydroxy-5-methyl-cis,cis-muconic semialdehyde + NAD+ + H2O <=> 2-Hydroxy-5-methyl-cis,cis-muconate + NADH + H+ (R05353, EC 1.2.1.85). Catalysed by aminomuconate-semialdehyde/2-hydroxymuconate-6-semialdehyde dehydrogenase: GCE86_19400.
  2-Oxo-5-methyl-cis-muconate <=> 2-Hydroxy-cis-hex-2,4-dienoate. 2-Oxo-5-methyl-cis-muconate <=> 2-Hydroxy-cis-hex-2,4-dienoate + CO2 (R05374, EC 4.1.1.77). Catalysed by 2-oxo-3-hexenedioate decarboxylase: GCE86_19380.
  (2S)-Ethylmalonyl-CoA <=> (2R)-Ethylmalonyl-CoA (R09979, EC 5.1.99.1). Catalysed by methylmalonyl-CoA/ethylmalonyl-CoA epimerase: mce.
  (2R)-Ethylmalonyl-CoA <=> (2S)-Methylsuccinyl-CoA (R09292, EC 5.4.99.63). Catalysed by ethylmalonyl-CoA mutase: GCE86_20210.
  Oxaloacetate + Acetyl-CoA <=> Citrate. Citrate + CoA <=> Acetyl-CoA + H2O + Oxaloacetate (R00351, EC 2.3.3.1). Catalysed by citrate synthase: GCE86_06445, GCE86_28185.
  Isocitrate <=> Oxalosuccinate. Isocitrate + NADP+ <=> Oxalosuccinate + NADPH + H+ (R01899, EC 1.1.1.42). Catalysed by isocitrate dehydrogenase: GCE86_21460.
  Oxalosuccinate <=> 2-Oxoglutarate. Oxalosuccinate <=> 2-Oxoglutarate + CO2 (R00268, EC 1.1.1.42). Catalysed by isocitrate dehydrogenase: GCE86_21460.
  2-Oxoglutarate <=> L-Glutamate. L-Glutamate + NADP+ + H2O <=> 2-Oxoglutarate + Ammonia + NADPH + H+ (R00248, EC 1.4.1.13, 1.4.1.4). Catalysed by glutamate dehydrogenase (NADP+): GCE86_06220; glutamate synthase (NADPH) large chain: gltB (GCE86_16420); glutamate synthase (NADPH) small chain: gltD (GCE86_16415).
  5-Aminopentanoate <=> 5-Oxopentanoate. 5-Aminopentanoate + 2-Oxoglutarate <=> 5-Oxopentanoate + L-Glutamate (R02274, EC 2.6.1.48). Catalysed by 4-aminobutyrate aminotransferase / (S)-3-amino-2-methylpropionate transaminase / 5-aminovalerate transaminase: gabT (GCE86_30445).
  5-Oxopentanoate <=> Glutarate. 5-Oxopentanoate + NAD+ + H2O <=> Glutarate + NADH + H+ (R02401, EC 1.2.1.20). Catalysed by succinate-semialdehyde dehydrogenase / glutarate-semialdehyde dehydrogenase: GCE86_03280, GCE86_04300, GCE86_20185.
  Glutaryl-CoA <=> Crotonoyl-CoA. Glutaryl-CoA + Electron-transferring flavoprotein <=> Crotonoyl-CoA + Reduced electron-transferring flavoprotein + CO2 (R02488, EC 1.3.8.6). Catalysed by glutaryl-CoA dehydrogenase: GCE86_28215.
  Glycine <=> L-Serine. 5,10-Methylenetetrahydrofolate + Glycine + H2O <=> Tetrahydrofolate + L-Serine (R00945, EC 2.1.2.1). Catalysed by glycine hydroxymethyltransferase: GCE86_13290, GCE86_20315.
  D-Glycerate <=> 2-Phospho-D-glycerate. D-Glycerate + ATP <=> 2-Phospho-D-glycerate + ADP (R08572, EC 2.7.1.165). Catalysed by glycerate 2-kinase: GCE86_07750, GCE86_17210.
  2-Phospho-D-glycerate <=> Phosphoenolpyruvate. 2-Phospho-D-glycerate <=> Phosphoenolpyruvate + H2O (R00658, EC 4.2.1.11). Catalysed by enolase 1/2/3: GCE86_29935.
  Acetate <=> Acetyl-CoA. ATP + Acetate + CoA <=> AMP + Diphosphate + Acetyl-CoA (R00235, EC 6.2.1.1). Catalysed by acetyl-CoA synthetase: acs (GCE86_27580).
  10-Formyltetrahydrofolate <=> 5,10-Methenyltetrahydrofolate. 5,10-Methenyltetrahydrofolate + H2O <=> 10-Formyltetrahydrofolate + H+ (R01655, EC 3.5.4.9). Catalysed by methylenetetrahydrofolate dehydrogenase (NADP+) / methenyltetrahydrofolate cyclohydrolase: GCE86_11260, GCE86_21475.
  5,10-Methenyltetrahydrofolate <=> 5,10-Methylenetetrahydrofolate. 5,10-Methylenetetrahydrofolate + NADP+ <=> 5,10-Methenyltetrahydrofolate + NADPH (R01220, EC 1.5.1.5). Catalysed by methylenetetrahydrofolate dehydrogenase (NADP+) / methenyltetrahydrofolate cyclohydrolase: GCE86_11260, GCE86_21475.
  5,10-Methylenetetrahydrofolate <=> 5-Methyltetrahydrofolate. 5-Methyltetrahydrofolate + NAD+ <=> 5,10-Methylenetetrahydrofolate + NADH + H+ (R07168, EC 1.5.1.54). Catalysed by methylenetetrahydrofolate reductase (NADH): metF (GCE86_16885).
  (2R)-O-Phospho-3-sulfolactate <=> (2R)-3-Sulfolactate. (2R)-O-Phospho-3-sulfolactate + H2O <=> (2R)-3-Sulfolactate + Orthophosphate (R05789, EC 3.1.3.71). Catalysed by 2-phosphosulfolactate phosphatase: GCE86_26615.
  (2R)-3-Sulfolactate <=> 3-Sulfopyruvate. (2R)-3-Sulfolactate + NAD+ <=> 3-Sulfopyruvate + NADH + H+ (R07136, EC 1.1.1.37). Catalysed by malate dehydrogenase: mdh.
  D-Galactonate <=> 2-Dehydro-3-deoxy-D-galactonate. D-Galactonate <=> 2-Dehydro-3-deoxy-D-galactonate + H2O (R03033, EC 4.2.1.6). Catalysed by galactonate dehydratase: dgoD (GCE86_11870).
  L-Aspartate <=> 4-Phospho-L-aspartate. ATP + L-Aspartate <=> ADP + 4-Phospho-L-aspartate (R00480, EC 2.7.2.4). Catalysed by aspartate kinase: GCE86_24380.
  4-Phospho-L-aspartate <=> L-Aspartate 4-semialdehyde. L-Aspartate 4-semialdehyde + Orthophosphate + NADP+ <=> 4-Phospho-L-aspartate + NADPH + H+ (R02291, EC 1.2.1.11). Catalysed by aspartate-semialdehyde dehydrogenase: GCE86_19820, GCE86_24375.
  L-Ribulose 5-phosphate <=> D-Xylulose 5-phosphate (R05850, EC 5.1.3.4). Catalysed by L-ribulose-5-phosphate 4-epimerase: GCE86_14585.
  3-Oxopropanoate <=> Acetyl-CoA. 3-Oxopropanoate + CoA + NAD+ <=> Acetyl-CoA + CO2 + NADH + H+ (R00705, EC 1.2.1.18, 1.2.1.27). Catalysed by malonate-semialdehyde dehydrogenase (acetylating) / methylmalonate-semialdehyde dehydrogenase: mmsA (GCE86_15435).
  3-Oxopropanoate <=> Acetyl-CoA. 3-Oxopropanoate + CoA + NADP+ <=> Acetyl-CoA + CO2 + NADPH + H+ (R00706, EC 1.2.1.18). Catalysed by malonate-semialdehyde dehydrogenase (acetylating) / methylmalonate-semialdehyde dehydrogenase: mmsA.
  D-Fructose 6-phosphate <=> D-Fructose 1,6-bisphosphate. ATP + D-Fructose 6-phosphate <=> ADP + D-Fructose 1,6-bisphosphate (R00756, EC 2.7.1.11). Catalysed by ATP-dependent phosphofructokinase / diphosphate-dependent phosphofructokinase: GCE86_03275, GCE86_16970.
  cis,cis-Muconate <=> (S)-5-Oxo-2,5-dihydrofuran-2-acetate (R06989, EC 5.5.1.1). Catalysed by muconate cycloisomerase: GCE86_07790.
  (Z)-But-2-ene-1,2,3-tricarboxylate <=> (2S,3R)-3-Hydroxybutane-1,2,3-tricarboxylate. (2S,3R)-3-Hydroxybutane-1,2,3-tricarboxylate <=> (Z)-But-2-ene-1,2,3-tricarboxylate + H2O (R04425, EC 4.2.1.99). Catalysed by aconitate hydratase A / 2-methylisocitrate dehydratase: acnA.
  Acetaldehyde <=> Acetate. Acetaldehyde + NAD+ + H2O <=> Acetate + NADH + H+ (R00710, EC 1.2.1.3). Catalysed by aldehyde dehydrogenase (NAD+): GCE86_04835, GCE86_29510.
  Acetaldehyde <=> Acetate. Acetaldehyde + NADP+ + H2O <=> Acetate + NADPH + H+ (R00711, EC 1.2.1.-). Catalysed by aldehyde dehydrogenase: GCE86_30385.
  Glycolate <=> Glyoxylate. Glycolate + Oxygen <=> Glyoxylate + Hydrogen peroxide (R00475, EC 1.1.3.15). Catalysed by glycolate dehydrogenase FAD-linked subunit: GCE86_10065, GCE86_23320; glycolate dehydrogenase FAD-binding subunit: GCE86_10070, GCE86_27075; glycolate dehydrogenase iron-sulfur subunit: GCE86_10075.
  Glycolate <=> Glyoxylate. Glycolate + Acceptor <=> Glyoxylate + Reduced acceptor (R00476, EC 1.1.99.14). Catalysed by glycolate dehydrogenase FAD-linked subunit: GCE86_10065, GCE86_23320; glycolate dehydrogenase FAD-binding subunit: GCE86_10070, GCE86_27075; glycolate dehydrogenase iron-sulfur subunit: GCE86_10075.
  Fumarate + Acetoacetate <=> 4-Fumarylacetoacetate. Acetoacetate + Fumarate <=> 4-Fumarylacetoacetate + H2O (R01364, EC 3.7.1.2). Catalysed by fumarylacetoacetase: fahA (GCE86_23750).
  (S)-Malate <=> Glyoxylate. (S)-Malate + CoA <=> Acetyl-CoA + H2O + Glyoxylate (R00472, EC 2.3.3.9). Catalysed by malate synthase: GCE86_10060.
  Pyruvate <=> Phosphoenolpyruvate. ATP + Pyruvate <=> ADP + Phosphoenolpyruvate (R00200, EC 2.7.1.40). Catalysed by pyruvate kinase: pyk (GCE86_16335).
  Phosphoenolpyruvate <=> Enolpyruvoyl-2-diphospho-5'-guanosine. Phosphoenolpyruvate + GTP <=> Enolpyruvoyl-2-diphospho-5'-guanosine + Diphosphate (R12646, EC 2.7.7.105). Catalysed by 2-phospho-L-lactate/phosphoenolpyruvate guanylyltransferase: cofC.
  Enolpyruvoyl-2-diphospho-5'-guanosine + 7,8-Didemethyl-8-hydroxy-5-deazariboflavin <=> Dehydro coenzyme F420-0. Enolpyruvoyl-2-diphospho-5'-guanosine + 7,8-Didemethyl-8-hydroxy-5-deazariboflavin <=> GMP + Dehydro coenzyme F420-0 (R12648, EC 2.7.8.28). Catalysed by LPPG:FO 2-phospho-L-lactate transferase: GCE86_30270.
  Pyruvate <=> Acetyl-CoA. Pyruvate + CoA + NAD+ <=> Acetyl-CoA + CO2 + NADH + H+ (R00209, EC 1.2.1.104). Catalysed by pyruvate dehydrogenase E1 component: GCE86_00540, aceE (GCE86_17970); dihydrolipoyl dehydrogenase: lpdA (GCE86_17320); pyruvate dehydrogenase E2 component (dihydrolipoyllysine-residue acetyltransferase): sucB (GCE86_17325).
  Succinate semialdehyde <=> Succinate. Succinate semialdehyde + NAD+ + H2O <=> Succinate + NADH + H+ (R00713, EC 1.2.1.16). Catalysed by succinate-semialdehyde dehydrogenase / glutarate-semialdehyde dehydrogenase: GCE86_03280, GCE86_04300, GCE86_20185.
  Succinate semialdehyde <=> Succinate. Succinate semialdehyde + NADP+ + H2O <=> Succinate + NADPH + H+ (R00714, EC 1.2.1.16, 1.2.1.79). Catalysed by succinate-semialdehyde dehydrogenase / glutarate-semialdehyde dehydrogenase: GCE86_03280, GCE86_04300, GCE86_20185.
